Glycine, serine and threonine metabolism in Synechococcus sp. (strain JA-2-3B'a(2-13))
Subsystem of Path2Models BMID000000140424, a genome-scale metabolic model of Synechococcus sp. (strain JA-2-3B'a(2-13)). It holds 21 reactions and 22 genes.
The model assigns no subsystems; reactions are grouped by the KEGG pathway of their KEGG reaction, so a group may be only a fragment of its pathway. Arrows are two-way because the pipeline did not curate directions.

1. ATP:L-aspartate 4-phosphotransferase, EC 2.7.2.4
   ATP + L-aspartate(1-) <-> 4-phosphonato-L-aspartic acid(2-) + ADP  (intracellular)
   Genes: CYB_0217

2. L-Aspartate-4-semialdehyde:NADP+ oxidoreductase (phosphorylating), EC 1.2.1.11
   H(+) + 4-phosphonato-L-aspartic acid(2-) + NADPH <-> L-aspartate 4-semialdehyde + NADP(+) + phosphate  (intracellular)
   Genes: CYB_1568

3. L-Homoserine:NAD+ oxidoreductase, EC 1.1.1.3
   H(+) + NADH(2-) + L-aspartate 4-semialdehyde <-> L-homoserine zwitterion + NAD(+)  (intracellular)
   Genes: CYB_1425

4. ATP:L-homoserine O-phosphotransferase, EC 2.7.1.39
   H(+) + O-phosphonato-L-homoserine(2-) + ADP <-> ATP + L-homoserine zwitterion  (intracellular)
   Genes: CYB_1902

5. L-homoserine:NADP+ oxidoreductase, EC 1.1.1.3
   H(+) + L-aspartate 4-semialdehyde + NADPH <-> L-homoserine zwitterion + NADP(+)  (intracellular)
   Genes: CYB_1425

6. p-Cumic alcohol:NADP+ oxidoreductase, EC 1.2.1.8
   H2O + betaine aldehyde + NADP(+) <-> 2 H(+) + betaine + NADPH  (intracellular)
   Genes: CYB_0715

7. p-cumic alcohol:NAD+ oxidoreductase, EC 1.2.1.3, 1.2.1.8
   H2O + betaine aldehyde + NAD(+) <-> 2 H(+) + NADH(2-) + betaine  (intracellular)
   Genes: CYB_0715

8. Trimethylaminoacetate:L-homosysteine S-methyltransferase, EC 2.1.1.5
   homocysteine zwitterion + betaine <-> N,N-dimethylglycine zwitterion + L-methionine zwitterion  (intracellular)
   Genes: CYB_1886 or CYB_2208

9. 3-Phospho-D-glycerate:NAD+ 2-oxidoreductase, EC 1.1.1.95
   H(+) + NADH(2-) + 3-phospho-hydroxypyruvate <-> 3-phospho-D-glycerate + NAD(+)  (intracellular)
   Genes: CYB_1383

10. 2-Phospho-D-glycerate 2,3-phosphomutase, EC 5.4.2.1, 5.4.2.4
   3-phospho-D-glycerate <-> 2-phospho-D-glycerate  (intracellular)
   Genes: CYB_0464 or CYB_1020 or CYB_2684

11. ATP:(R)-glycerate 3-phosphotransferase, EC 2.7.1.31
   H(+) + 3-phospho-D-glycerate + ADP <-> D-glycerate + ATP  (intracellular)
   Genes: CYB_1607

12. dihydrolipoylprotein:NAD+ oxidoreductase, EC 1.8.1.4
   H(+) + NADH(2-) + lipoylprotein <-> dihydrolipoylprotein + NAD(+)  (intracellular)
   Genes: CYB_0749

13. S-aminomethyldihydrolipoylprotein:(6S)-tetrahydrofolate aminomethyltransferase (ammonia-forming), EC 2.1.2.10
   NH4(+) + dihydrolipoylprotein + (6R)-5,10-methylenetetrahydrofolate <-> (6S)-5,6,7,8-tetrahydrofolate + S(8)-aminomethyldihydrolipoylprotein  (intracellular)
   Genes: CYB_1141 or CYB_2810

14. glycine:lipoylprotein oxidoreductase (decarboxylating and acceptor-aminomethylating), EC 1.4.4.2
   CO(2) + S(8)-aminomethyldihydrolipoylprotein <-> glycine + lipoylprotein  (intracellular)
   Genes: CYB_0137

15. L-Allothreonine acetaldehyde-lyase, EC 4.1.2.48, 4.1.2.49, 4.1.2.5
   glycine + acetaldehyde <-> L-allothreonine zwitterion  (intracellular)
   Genes: CYB_0540

16. 5,10-Methylenetetrahydrofolate:glycine hydroxymethyltransferase, EC 2.1.2.1
   (6R)-5,10-methylenetetrahydrofolate + H2O + glycine <-> L-serine + (6S)-5,6,7,8-tetrahydrofolate  (intracellular)
   Genes: CYB_2810 or CYB_1141

17. L-serine hydro-lyase [adding 1-C-(indol-3-yl)glycerol 3-phosphate; L-tryptophan and glyceraldehyde-3-phosphate-forming], EC 4.2.1.20
   H2O + D-glyceraldehyde 3-phosphate + L-tryptophan zwitterion <-> L-serine + (1S,2R)-1-C-(indol-3-yl)glycerol 3-phosphate(2-)  (intracellular)
   Genes: CYB_0937 or CYB_1508

18. L-Serine:glyoxylate aminotransferase, EC 2.6.1.45
   L-serine + glyoxylate <-> glycine + 3-hydroxypyruvate  (intracellular)
   Genes: CYB_2810

19. L-threonine acetaldehyde-lyase (glycine-forming), EC 4.1.2.48, 4.1.2.5
   glycine + acetaldehyde <-> L-threonine zwitterion  (intracellular)
   Genes: CYB_0540

20. O-phospho-L-homoserine phosphate-lyase (adding water;L-threonine-forming), EC 4.2.3.1, 4.2.99.2
   O-phosphonato-L-homoserine(2-) + H2O <-> L-threonine zwitterion + phosphate  (intracellular)
   Genes: CYB_2298 or CYB_2820

21. aminoacetone:oxygen oxidoreductase(deaminating), EC 1.4.3.21, 1.4.3.4
   NH4(+) + hydrogen peroxide + methylglyoxal <-> ammonioacetone + H2O + dioxygen  (intracellular)
   Genes: CYB_2794

Genes: CYB_0464, CYB_1020, CYB_2684, CYB_0715, CYB_1607, CYB_1383, CYB_0540, CYB_0217, CYB_2810, CYB_1141, CYB_2298, CYB_2820, CYB_1568, CYB_1902, CYB_0137, CYB_1425, CYB_2794, CYB_0749, CYB_0937, CYB_1508, CYB_1886, CYB_2208